Organism: Rattus norvegicus
Category: Metabolite Pathway / Metabolic
Propagated by homology from SMP0021373

Reactions among these elements:
1. Dihydroxyacetone phosphate + NADH => Glycerol 3-phosphate + NAD; enzyme: Glycerol-3-phosphate dehydrogenase [NAD(+)], cytoplasmic
2. Palmitoleyl-CoA + Glycerol 3-phosphate => Coenzyme A + LysoPA(16:1(9Z)/0:0); enzyme: Glycerol-3-phosphate acyltransferase (Gpat2), glycerol-3-phosphate acyltransferase
3. LysoPA(16:1(9Z)/0:0) + Gondoyl-CoA => Coenzyme A + PA(16:1(9Z)/20:1(11Z)); enzyme: 1-Acyl-sn-glycerol-3-phosphate acyltransferase
4. PA(16:1(9Z)/20:1(11Z)) + Water => DG(16:1(9Z)/20:1(11Z)/0:0) + Phosphate; enzyme: Phosphatidate phosphatase
5. DG(16:1(9Z)/20:1(11Z)/0:0) + Linoleoyl-CoA => TG(16:1(9Z)/20:1(11Z)/18:2(9Z,12Z)) + Coenzyme A; enzyme: Diacylglycerol O-acyltransferase

Proteins:
Glycerol-3-phosphate dehydrogenase [NAD(+)], cytoplasmic (Gpd1, Q5I0F4)

Metabolites:
Coenzyme A; DG(16:1(9Z)/20:1(11Z)/0:0); Dihydroxyacetone phosphate; Glycerol 3-phosphate; Gondoyl-CoA; Hydrogen Ion; Linoleoyl-CoA; LysoPA(16:1(9Z)/0:0); NAD; NADH; PA(16:1(9Z)/20:1(11Z)); Palmitoleyl-CoA; Phosphate; TG(16:1(9Z)/20:1(11Z)/18:2(9Z,12Z)); Water

Summary:
A triglyceride (TG, triacylglycerol, TAG, or triacylglyceride) is an ester derived from glycerol and three fatty acids. Triglycerides are the main constituents of body fat in humans and other animals, as well as vegetable fat. They are also present in the blood to enable the bidirectional transference of adipose fat and blood glucose from the liver, and are a major component of human skin oils. (Wikipedia) De novo biosynthesis of triglycerides is also known as the phosphatidic acid pathway, and it is mainly associated with the liver and adipose tissue. All membrane-localized enzymes are coloured dark green in the image. First, dihydroxyacetone phosphate (or glycerone phosphate) from glycolysis is used by the cytosolic enzyme glycerol-3-phosphate dehydrogenase [NAD(+)] to synthesize sn-glycerol 3-phosphate. Second, the mitochondrial outer membrane enzyme glycerol-3-phosphate acyltransferase esterifies an acyl-group to the sn-1 position of sn-glycerol 3-phosphate to form 1-acyl-sn-glycerol 3-phosphate (lysophosphatidic acid or LPA). The next three steps are localized to the endoplasmic reticulum membrane. The enzyme 1-acyl-sn-glycerol-3-phosphate acyltransferase converts LPA into phosphatidic acid (1,2-diacyl-sn-glycerol 3-phosphate) by esterifying an acyl-group to the sn-2 position of the glycerol backbone. Next, magnesium-dependent phosphatidate phosphatase catalyzes the conversion of phosphatidic acid into diacylglycerol. Last, the enzyme diacylglycerol O-acyltransferase synthesizes triacylglycerol from diacylglycerol and a fatty acyl-CoA.

References:
PMID 15057822, PMID 22673903

Pathway: De Novo Triacylglycerol Biosynthesis TG(16:1(9Z)/20:1(11Z)/18:2(9Z,12Z)) (SMP0170824, PW172493)